RNA polymerase - Variovorax sp. PAMC 28711
KEGG pathway vaa03020
Organism: Variovorax sp. PAMC 28711 (Prokaryotes > Bacteria > Betaproteobacteria > Variovorax)
The steps and any description are KEGG's general ones. This genome's genes are matched to them by orthology.
Class: Genetic Information Processing > Transcription

Genes
  rpoB (AX767_12775): DNA-directed RNA polymerase subunit beta [K03043; EC 2.7.7.6]
  AX767_12780: DNA-directed RNA polymerase subunit beta' [K03046; EC 2.7.7.6]
  AX767_08075: DNA-directed RNA polymerase subunit alpha [K03040; EC 2.7.7.6]
  AX767_14260: DNA-directed RNA polymerase subunit omega [K03060; EC 2.7.7.6]
